One subsystem of AGORA2 Pseudomonas aeruginosa 213BR, a genome-scale metabolic model of Pseudomonas aeruginosa 213BR, version 2.01: 12 reactions and 19 genes.
Reactions are grouped by the subsystem they have in other AGORA2 strains.

1. 2,5-dioxopentanoate:NADP+ 5-oxidoreductase, EC 1.2.1.3, 1.2.1.26
   2,5-Dioxopentanoate + Water + Nicotinamide adenine dinucleotide phosphate <=> 2-Oxoglutarate + 2 proton + Nicotinamide adenine dinucleotide phosphate - reduced  (cytoplasm)
   Genes: IAK_RS0106740

2. arabinose-5-phosphate isomerase, EC 5.3.1.13
   D-ribulose 5-phosphate(2-) <=> D-Arabinose 5-phosphate  (cytoplasm)
   Genes: IAK_RS0124985

3. L-arabinose isomerase, EC 5.3.1.4
   L-arabinose <=> L-Ribulose  (cytoplasm)
   Genes: IAK_RS0130815 or IAK_RS0112065 or IAK_RS0120350 or IAK_RS0113350

4. 2-deoxy-D-gluconate 3-dehydrogenase
   2-Dehydro-3-deoxy-D-gluconate + Nicotinamide adenine dinucleotide <=> 2,5-Diketo-3-deoxy-D-gluconate + proton + Nicotinamide adenine dinucleotide - reduced  (cytoplasm)
   Genes: IAK_RS0123120 or WP_019726754.1 or WP_003123438.1

5. 2-deoxy-D-gluconate 3-dehydrogenase
   2-Deoxy-D-gluconate + Nicotinamide adenine dinucleotide <=> 3-Dehydro-2-deoxy-D-gluconate + proton + Nicotinamide adenine dinucleotide - reduced  (cytoplasm)
   Genes: IAK_RS0123120 or WP_019726754.1

6. D ribose aldose ketose isomerase
   D-ribose <=> D-ribulose  (cytoplasm)
   Genes: IAK_RS0118155

7. D-Gluconate:NAD+ 5-oxidoreductase
   D-gluconate + Nicotinamide adenine dinucleotide <=> 5-Dehydro-D-gluconate + proton + Nicotinamide adenine dinucleotide - reduced  (cytoplasm)
   Genes: IAK_RS0111815

8. ATP:D-ribulose-5-phosphate 1-phosphotransferase, EC 2.7.1.19
   ATP + D-ribulose 5-phosphate(2-) <=> ADP + proton + D-Ribulose 1,5-bisphosphate  (cytoplasm)
   Genes: IAK_RS0110450

9. L-ribulose-5-phosphate 3-epimerase
   L-Ribulose 5-phosphate <=> L-Xylulose 5-phosphate  (cytoplasm)
   Genes: 1051004.3.646_38.peg

10. Rhamnulose-1-phosphate aldolase (xylulose-1-phosphate), EC 4.1.2.19
   L-Xylulose 1-phosphate => Dihydroxyacetone phosphate + glycolaldehyde  (cytoplasm)
   Genes: IAK_RS0120665

11. UDPglucoseNAD+ oxidoreductase, EC 1.1.1.22
   Water + 2 Nicotinamide adenine dinucleotide + UDPglucose <=> 3 proton + 2 Nicotinamide adenine dinucleotide - reduced + UDP-D-glucuronate  (cytoplasm)
   Genes: IAK_RS0120390 or IAK_RS0110790 or WP_016253509.1

12. xylose isomerase, EC 5.3.1.5
   aldehydo-D-xylose <=> D-xylulose  (cytoplasm)
   Genes: IAK_RS0127045 or WP_003100194.1

Genes: IAK_RS0106740, IAK_RS0124985, IAK_RS0130815, IAK_RS0112065, IAK_RS0120350, IAK_RS0113350, IAK_RS0123120, WP_019726754.1, WP_003123438.1, IAK_RS0118155, IAK_RS0111815, IAK_RS0110450, 1051004.3.646_38.peg, IAK_RS0120665, IAK_RS0120390, IAK_RS0110790, WP_016253509.1, IAK_RS0127045, WP_003100194.1

Subsystem: Pentose and glucuronate interconversions